A KEGG organism pathway
Organism: Ammonifex degensii (Prokaryotes > Bacteria > Clostridia > Ammonifex)
The steps and any description are KEGG's general ones. This genome's genes are matched to them by orthology.

[Reaction sequence 1]
Step 1: Pyruvate => (S)-2-Acetolactate. (S)-2-Acetolactate + CO2 <=> 2 Pyruvate (R00226, EC 2.2.1.6). Catalysed by acetolactate synthase I/II/III large subunit: Adeg_0223; acetolactate synthase I/III small subunit: Adeg_0224.
Step 2: (S)-2-Acetolactate <=> 3-Hydroxy-3-methyl-2-oxobutanoic acid (R05071, EC 1.1.1.86). Catalysed by ketol-acid reductoisomerase: Adeg_0225.
Step 3: 3-Hydroxy-3-methyl-2-oxobutanoic acid => (R)-2,3-Dihydroxy-3-methylbutanoate. (R)-2,3-Dihydroxy-3-methylbutanoate + NADP+ <=> 3-Hydroxy-3-methyl-2-oxobutanoic acid + NADPH + H+ (R04440, EC 1.1.1.86). Catalysed by ketol-acid reductoisomerase: Adeg_0225.
Alternative to steps 2-3: (S)-2-Acetolactate => (R)-2,3-Dihydroxy-3-methylbutanoate. (R)-2,3-Dihydroxy-3-methylbutanoate + NADP+ <=> (S)-2-Acetolactate + NADPH + H+ (R04439, EC 1.1.1.86). Catalysed by ketol-acid reductoisomerase: Adeg_0225.
Step 4: (R)-2,3-Dihydroxy-3-methylbutanoate => 3-Methyl-2-oxobutanoic acid. (R)-2,3-Dihydroxy-3-methylbutanoate <=> 3-Methyl-2-oxobutanoic acid + H2O (R04441, EC 4.2.1.9). Catalysed by dihydroxy-acid dehydratase: Adeg_0222.
Step 5: 3-Methyl-2-oxobutanoic acid <=> L-Valine. L-Valine + 2-Oxoglutarate <=> 3-Methyl-2-oxobutanoic acid + L-Glutamate (R01214, EC 2.6.1.42). Catalysed by branched-chain amino acid aminotransferase: Adeg_0221.
Step 6: New starting compound: 2-Oxobutanoate => (S)-2-Aceto-2-hydroxybutanoate. Pyruvate + 2-Oxobutanoate <=> (S)-2-Aceto-2-hydroxybutanoate + CO2 (R08648, EC 2.2.1.6). Catalysed by acetolactate synthase I/II/III large subunit: Adeg_0223; acetolactate synthase I/III small subunit: Adeg_0224.
Step 7: (S)-2-Aceto-2-hydroxybutanoate <=> (R)-3-Hydroxy-3-methyl-2-oxopentanoate (R05069, EC 1.1.1.86). Catalysed by ketol-acid reductoisomerase: Adeg_0225.
Step 8: (R)-3-Hydroxy-3-methyl-2-oxopentanoate => (R)-2,3-Dihydroxy-3-methylpentanoate. (R)-2,3-Dihydroxy-3-methylpentanoate + NADP+ <=> (R)-3-Hydroxy-3-methyl-2-oxopentanoate + NADPH + H+ (R05068, EC 1.1.1.86). Catalysed by ketol-acid reductoisomerase: Adeg_0225.
Step 9: (R)-2,3-Dihydroxy-3-methylpentanoate => (S)-3-Methyl-2-oxopentanoic acid. (R)-2,3-Dihydroxy-3-methylpentanoate <=> (S)-3-Methyl-2-oxopentanoic acid + H2O (R05070, EC 4.2.1.9). Catalysed by dihydroxy-acid dehydratase: Adeg_0222.
Step 10: (S)-3-Methyl-2-oxopentanoic acid <=> L-Isoleucine. L-Isoleucine + 2-Oxoglutarate <=> (S)-3-Methyl-2-oxopentanoic acid + L-Glutamate (R02199, EC 2.6.1.42). Catalysed by branched-chain amino acid aminotransferase: Adeg_0221.

[Reaction sequence 2]
Step 1: L-Aspartate => 4-Phospho-L-aspartate. ATP + L-Aspartate <=> ADP + 4-Phospho-L-aspartate (R00480, EC 2.7.2.4). Catalysed by aspartate kinase: Adeg_0884.
Step 2: 4-Phospho-L-aspartate => L-Aspartate 4-semialdehyde. L-Aspartate 4-semialdehyde + Orthophosphate + NADP+ <=> 4-Phospho-L-aspartate + NADPH + H+ (R02291, EC 1.2.1.11). Catalysed by aspartate-semialdehyde dehydrogenase: Adeg_0350.
Step 3: L-Aspartate 4-semialdehyde => (2S,4S)-4-Hydroxy-2,3,4,5-tetrahydrodipicolinate. L-Aspartate 4-semialdehyde + Pyruvate <=> (2S,4S)-4-Hydroxy-2,3,4,5-tetrahydrodipicolinate + H2O (R10147, EC 4.3.3.7). Catalysed by 4-hydroxy-tetrahydrodipicolinate synthase: Adeg_0351.
Step 4: (2S,4S)-4-Hydroxy-2,3,4,5-tetrahydrodipicolinate => 2,3,4,5-Tetrahydrodipicolinate. 2,3,4,5-Tetrahydrodipicolinate + NAD+ + H2O <=> (2S,4S)-4-Hydroxy-2,3,4,5-tetrahydrodipicolinate + NADH + H+ (R04198, EC 1.17.1.8). Catalysed by 4-hydroxy-tetrahydrodipicolinate reductase: Adeg_0347. Alternatively: 2,3,4,5-Tetrahydrodipicolinate + NADP+ + H2O <=> (2S,4S)-4-Hydroxy-2,3,4,5-tetrahydrodipicolinate + NADPH + H+ (R04199, EC 1.17.1.8). Catalysed by 4-hydroxy-tetrahydrodipicolinate reductase: Adeg_0347.
Step 5: 2,3,4,5-Tetrahydrodipicolinate => LL-2,6-Diaminoheptanedioate. LL-2,6-Diaminoheptanedioate + 2-Oxoglutarate <=> 2,3,4,5-Tetrahydrodipicolinate + L-Glutamate + H2O (R07613, EC 2.6.1.83). Catalysed by LL-diaminopimelate aminotransferase: Adeg_1381.
Step 6: LL-2,6-Diaminoheptanedioate <=> meso-2,6-Diaminoheptanedioate (R02735, EC 5.1.1.7). Catalysed by diaminopimelate epimerase: Adeg_1382.
Step 7: meso-2,6-Diaminoheptanedioate => L-Lysine. meso-2,6-Diaminoheptanedioate <=> L-Lysine + CO2 (R00451, EC 4.1.1.20). Catalysed by diaminopimelate decarboxylase: Adeg_1303.

[Reaction sequence 3]
Step 1: 5-Phospho-alpha-D-ribose 1-diphosphate => 1-(5-Phospho-D-ribosyl)-ATP. 1-(5-Phospho-D-ribosyl)-ATP + Diphosphate <=> ATP + 5-Phospho-alpha-D-ribose 1-diphosphate (R01071, EC 2.4.2.17). Catalysed by ATP phosphoribosyltransferase: Adeg_2063.
Step 2: 1-(5-Phospho-D-ribosyl)-ATP => Phosphoribosyl-AMP. 1-(5-Phospho-D-ribosyl)-ATP + H2O <=> Phosphoribosyl-AMP + Diphosphate (R04035, EC 3.6.1.31). Catalysed by phosphoribosyl-AMP cyclohydrolase / phosphoribosyl-ATP pyrophosphohydrolase: Adeg_0318.
Step 3: Phosphoribosyl-AMP => 5-(5-Phospho-D-ribosylaminoformimino)-1-(5-phosphoribosyl)-imidazole-4-carboxamide. Phosphoribosyl-AMP + H2O <=> 5-(5-Phospho-D-ribosylaminoformimino)-1-(5-phosphoribosyl)-imidazole-4-carboxamide (R04037, EC 3.5.4.19). Catalysed by phosphoribosyl-AMP cyclohydrolase / phosphoribosyl-ATP pyrophosphohydrolase: Adeg_0318.
Step 4: 5-(5-Phospho-D-ribosylaminoformimino)-1-(5-phosphoribosyl)-imidazole-4-carboxamide <=> N-(5'-Phospho-D-1'-ribulosylformimino)-5-amino-1-(5''-phospho-D-ribosyl)-4-imidazolecarboxamide (R04640, EC 5.3.1.16). Catalysed by phosphoribosylformimino-5-aminoimidazole carboxamide ribotide isomerase: Adeg_0316.
Step 5: N-(5'-Phospho-D-1'-ribulosylformimino)-5-amino-1-(5''-phospho-D-ribosyl)-4-imidazolecarboxamide => D-erythro-1-(Imidazol-4-yl)glycerol 3-phosphate. N-(5'-Phospho-D-1'-ribulosylformimino)-5-amino-1-(5''-phospho-D-ribosyl)-4-imidazolecarboxamide + L-Glutamine <=> D-erythro-1-(Imidazol-4-yl)glycerol 3-phosphate + 1-(5'-Phosphoribosyl)-5-amino-4-imidazolecarboxamide + L-Glutamate (R04558, EC 4.3.2.10). Catalysed by imidazole glycerol-phosphate synthase subunit HisF: Adeg_0317; imidazole glycerol-phosphate synthase subunit HisH: Adeg_0315.
Step 6: D-erythro-1-(Imidazol-4-yl)glycerol 3-phosphate => 3-(Imidazol-4-yl)-2-oxopropyl phosphate. D-erythro-1-(Imidazol-4-yl)glycerol 3-phosphate <=> 3-(Imidazol-4-yl)-2-oxopropyl phosphate + H2O (R03457, EC 4.2.1.19). Catalysed by imidazoleglycerol-phosphate dehydratase: Adeg_0314.
Step 7: 3-(Imidazol-4-yl)-2-oxopropyl phosphate => L-Histidinol phosphate. L-Histidinol phosphate + 2-Oxoglutarate <=> 3-(Imidazol-4-yl)-2-oxopropyl phosphate + L-Glutamate (R03243, EC 2.6.1.9). Catalysed by histidinol-phosphate aminotransferase: Adeg_1155.
Step 8: L-Histidinol phosphate => L-Histidinol. L-Histidinol phosphate + H2O <=> L-Histidinol + Orthophosphate (R03013, EC 3.1.3.15). Catalysed by histidinol-phosphatase (PHP family): Adeg_0204.
Step 9: L-Histidinol => L-Histidinal. L-Histidinol + NAD+ <=> L-Histidinal + NADH + H+ (R03012, EC 1.1.1.23). Catalysed by histidinol dehydrogenase: Adeg_0313.
Step 10: L-Histidinal => L-Histidine. L-Histidinal + H2O + NAD+ <=> L-Histidine + NADH + H+ (R01163, EC 1.1.1.23). Catalysed by histidinol dehydrogenase: Adeg_0313.

[Reaction sequence 4]
Step 1: Phosphoenolpyruvate + D-Erythrose 4-phosphate => 2-Dehydro-3-deoxy-D-arabino-heptonate 7-phosphate. Phosphoenolpyruvate + D-Erythrose 4-phosphate + H2O <=> 2-Dehydro-3-deoxy-D-arabino-heptonate 7-phosphate + Orthophosphate (R01826, EC 2.5.1.54). Catalysed by 3-deoxy-7-phosphoheptulonate synthase: Adeg_1154, Adeg_1912.
Step 2: 2-Dehydro-3-deoxy-D-arabino-heptonate 7-phosphate => 3-Dehydroquinate. 2-Dehydro-3-deoxy-D-arabino-heptonate 7-phosphate <=> 3-Dehydroquinate + Orthophosphate (R03083, EC 4.2.3.4). Catalysed by 3-dehydroquinate synthase: Adeg_0659.
Step 3: 3-Dehydroquinate => 3-Dehydroshikimate. 3-Dehydroquinate <=> 3-Dehydroshikimate + H2O (R03084, EC 4.2.1.10). Catalysed by 3-dehydroquinate dehydratase II: Adeg_0662.
Step 4: 3-Dehydroshikimate => Shikimate. Shikimate + NADP+ <=> 3-Dehydroshikimate + NADPH + H+ (R02413, EC 1.1.1.25). Catalysed by shikimate dehydrogenase: Adeg_0656.
Step 5: Shikimate => Shikimate 3-phosphate. ATP + Shikimate <=> ADP + Shikimate 3-phosphate (R02412, EC 2.7.1.71). Catalysed by shikimate kinase: Adeg_0658.
Step 6: Shikimate 3-phosphate => 5-O-(1-Carboxyvinyl)-3-phosphoshikimate. Phosphoenolpyruvate + Shikimate 3-phosphate <=> Orthophosphate + 5-O-(1-Carboxyvinyl)-3-phosphoshikimate (R03460, EC 2.5.1.19). Catalysed by 3-phosphoshikimate 1-carboxyvinyltransferase: Adeg_1149.
Step 7: 5-O-(1-Carboxyvinyl)-3-phosphoshikimate => Chorismate. 5-O-(1-Carboxyvinyl)-3-phosphoshikimate <=> Chorismate + Orthophosphate (R01714, EC 4.2.3.5). Catalysed by chorismate synthase: Adeg_0657.

[Reaction sequence 5]
Step 1: Chorismate => Anthranilate. Chorismate + Ammonia <=> Anthranilate + Pyruvate + H2O (R00985, EC 4.1.3.27). Catalysed by anthranilate synthase component I: Adeg_1162; anthranilate synthase component II: Adeg_1161. Alternatively: Chorismate + L-Glutamine <=> Anthranilate + Pyruvate + L-Glutamate (R00986, EC 4.1.3.27). Catalysed by anthranilate synthase component I: Adeg_1162; anthranilate synthase component II: Adeg_1161.
Step 2: Anthranilate => N-(5-Phospho-D-ribosyl)anthranilate. N-(5-Phospho-D-ribosyl)anthranilate + Diphosphate <=> Anthranilate + 5-Phospho-alpha-D-ribose 1-diphosphate (R01073, EC 2.4.2.18). Catalysed by anthranilate phosphoribosyltransferase: Adeg_1160.
Step 3: N-(5-Phospho-D-ribosyl)anthranilate <=> 1-(2-Carboxyphenylamino)-1-deoxy-D-ribulose 5-phosphate (R03509, EC 5.3.1.24). Catalysed by phosphoribosylanthranilate isomerase: Adeg_1158.
Step 4: 1-(2-Carboxyphenylamino)-1-deoxy-D-ribulose 5-phosphate => Indoleglycerol phosphate. 1-(2-Carboxyphenylamino)-1-deoxy-D-ribulose 5-phosphate <=> Indoleglycerol phosphate + CO2 + H2O (R03508, EC 4.1.1.48). Catalysed by indole-3-glycerol phosphate synthase: Adeg_1159.
Step 5: Indoleglycerol phosphate => L-Tryptophan. L-Serine + Indoleglycerol phosphate <=> L-Tryptophan + D-Glyceraldehyde 3-phosphate + H2O (R02722, EC 4.2.1.20). Catalysed by tryptophan synthase alpha chain: Adeg_1156; tryptophan synthase beta chain: Adeg_1157.

[Reaction sequence 6]
Step 1: L-Glutamate => N-Acetyl-L-glutamate. Acetyl-CoA + L-Glutamate <=> CoA + N-Acetyl-L-glutamate (R00259, EC 2.3.1.1). Catalysed by glutamate N-acetyltransferase / amino-acid N-acetyltransferase: Adeg_1832.
Step 2: N-Acetyl-L-glutamate => N-Acetyl-L-glutamate 5-phosphate. ATP + N-Acetyl-L-glutamate <=> ADP + N-Acetyl-L-glutamate 5-phosphate (R02649, EC 2.7.2.8). Catalysed by acetylglutamate kinase: Adeg_1831.
Step 3: N-Acetyl-L-glutamate 5-phosphate => N-Acetyl-L-glutamate 5-semialdehyde. N-Acetyl-L-glutamate 5-semialdehyde + Orthophosphate + NADP+ <=> N-Acetyl-L-glutamate 5-phosphate + NADPH + H+ (R03443, EC 1.2.1.38). Catalysed by N-acetyl-gamma-glutamyl-phosphate reductase: Adeg_1833.
Step 4: N-Acetyl-L-glutamate 5-semialdehyde => N-Acetylornithine. N-Acetylornithine + 2-Oxoglutarate <=> N-Acetyl-L-glutamate 5-semialdehyde + L-Glutamate (R02283, EC 2.6.1.11). Catalysed by acetylornithine/N-succinyldiaminopimelate aminotransferase: Adeg_1830.
Step 5: N-Acetylornithine => L-Ornithine. N-Acetylornithine + H2O <=> Acetate + L-Ornithine (R00669, EC 3.5.1.16). Catalysed by acetylornithine deacetylase: Adeg_1671. Alternatively: N-Acetylornithine + L-Glutamate <=> L-Ornithine + N-Acetyl-L-glutamate (R02282, EC 2.3.1.35). Catalysed by glutamate N-acetyltransferase / amino-acid N-acetyltransferase: Adeg_1832.

[Reaction sequence 7]
Step 1: Glycerone phosphate <=> D-Glyceraldehyde 3-phosphate. D-Glyceraldehyde 3-phosphate <=> Glycerone phosphate (R01015, EC 5.3.1.1). Catalysed by triosephosphate isomerase (TIM): Adeg_1615.
Step 2: D-Glyceraldehyde 3-phosphate <=> 3-Phospho-D-glyceroyl phosphate. D-Glyceraldehyde 3-phosphate + Orthophosphate + NAD+ <=> 3-Phospho-D-glyceroyl phosphate + NADH + H+ (R01061, EC 1.2.1.12). Catalysed by glyceraldehyde 3-phosphate dehydrogenase (phosphorylating): Adeg_1617, Adeg_1711, Adeg_1857.
Step 3: 3-Phospho-D-glyceroyl phosphate <=> 3-Phospho-D-glycerate. ATP + 3-Phospho-D-glycerate <=> ADP + 3-Phospho-D-glyceroyl phosphate (R01512, EC 2.7.2.3). Catalysed by phosphoglycerate kinase: Adeg_1616.
Step 4: 3-Phospho-D-glycerate <=> 2-Phospho-D-glycerate. 2-Phospho-D-glycerate <=> 3-Phospho-D-glycerate (R01518, EC 5.4.2.12). Catalysed by 2,3-bisphosphoglycerate-independent phosphoglycerate mutase: Adeg_0182, Adeg_1600.
Step 5: 2-Phospho-D-glycerate <=> Phosphoenolpyruvate. 2-Phospho-D-glycerate <=> Phosphoenolpyruvate + H2O (R00658, EC 4.2.1.11). Catalysed by enolase 1/2/3: Adeg_1614.
Step 6: Phosphoenolpyruvate => Pyruvate. ATP + Pyruvate <=> ADP + Phosphoenolpyruvate (R00200, EC 2.7.1.40). Catalysed by pyruvate kinase: Adeg_0440.

[Reaction sequence 8]
Step 1: L-Aspartate => 4-Phospho-L-aspartate. Reaction R00480 (Adeg_0884), as in step 1 of reaction sequence 2.
Step 2: 4-Phospho-L-aspartate => L-Aspartate 4-semialdehyde. Reaction R02291 (Adeg_0350), as in step 2 of reaction sequence 2.
Step 3: L-Aspartate 4-semialdehyde => L-Homoserine. L-Homoserine + NAD+ <=> L-Aspartate 4-semialdehyde + NADH + H+ (R01773, EC 1.1.1.3). Catalysed by homoserine dehydrogenase: Adeg_0882. Alternatively: L-Homoserine + NADP+ <=> L-Aspartate 4-semialdehyde + NADPH + H+ (R01775, EC 1.1.1.3). Catalysed by homoserine dehydrogenase: Adeg_0882.
Step 4: L-Homoserine => O-Phospho-L-homoserine. ATP + L-Homoserine <=> ADP + O-Phospho-L-homoserine (R01771, EC 2.7.1.39). Catalysed by homoserine kinase: Adeg_0883.
Step 5: O-Phospho-L-homoserine => L-Threonine. O-Phospho-L-homoserine + H2O <=> L-Threonine + Orthophosphate (R01466, EC 4.2.3.1). Catalysed by threonine synthase: Adeg_0107, Adeg_0568.

[Reaction sequence 9]
Step 1: D-Fructose 6-phosphate + D-Glyceraldehyde 3-phosphate <=> D-Erythrose 4-phosphate + D-Xylulose 5-phosphate (R01067, EC 2.2.1.1). Catalysed by transketolase: Adeg_0469, Adeg_0470, Adeg_1860, Adeg_1861.
Step 2: D-Erythrose 4-phosphate + D-Fructose 6-phosphate <=> Sedoheptulose 7-phosphate + D-Glyceraldehyde 3-phosphate. Sedoheptulose 7-phosphate + D-Glyceraldehyde 3-phosphate <=> D-Erythrose 4-phosphate + D-Fructose 6-phosphate (R08575, EC 2.2.1.2). Catalysed by transaldolase: Adeg_0057, Adeg_1864.
Step 3: Sedoheptulose 7-phosphate + D-Glyceraldehyde 3-phosphate <=> D-Ribose 5-phosphate + D-Xylulose 5-phosphate (R01641, EC 2.2.1.1). Catalysed by transketolase: Adeg_0469, Adeg_0470, Adeg_1860, Adeg_1861.
Step 4: D-Xylulose 5-phosphate <=> D-Ribulose 5-phosphate. D-Ribulose 5-phosphate <=> D-Xylulose 5-phosphate (R01529, EC 5.1.3.1). Catalysed by ribulose-phosphate 3-epimerase: Adeg_1309, Adeg_1858.
Step 5: D-Ribulose 5-phosphate <=> D-Ribose 5-phosphate. D-Ribose 5-phosphate <=> D-Ribulose 5-phosphate (R01056, EC 5.3.1.6). Catalysed by ribose 5-phosphate isomerase B: Adeg_0070.

[Reaction sequence 10]
Step 1: L-Glutamate => L-Glutamyl 5-phosphate. ATP + L-Glutamate <=> ADP + L-Glutamyl 5-phosphate (R00239, EC 2.7.2.11). Catalysed by glutamate 5-kinase: Adeg_0186.
Step 2: L-Glutamyl 5-phosphate => L-Glutamate 5-semialdehyde. L-Glutamate 5-semialdehyde + Orthophosphate + NADP+ <=> L-Glutamyl 5-phosphate + NADPH + H+ (R03313, EC 1.2.1.41). Catalysed by glutamate-5-semialdehyde dehydrogenase: Adeg_0188.
Step 3: L-Glutamate 5-semialdehyde => (S)-1-Pyrroline-5-carboxylate. L-Glutamate 5-semialdehyde <=> (S)-1-Pyrroline-5-carboxylate + H2O (R03314). Non-enzymatic.
Step 4: (S)-1-Pyrroline-5-carboxylate => L-Proline. L-Proline + NADP+ <=> (S)-1-Pyrroline-5-carboxylate + NADPH + H+ (R01251, EC 1.5.1.2). Catalysed by pyrroline-5-carboxylate reductase: Adeg_1017.

[Reaction sequence 11]
Step 1: Carbamoyl phosphate + L-Ornithine => L-Citrulline. Carbamoyl phosphate + L-Ornithine <=> Orthophosphate + L-Citrulline (R01398, EC 2.1.3.3). Catalysed by ornithine carbamoyltransferase: Adeg_1829.
Step 2: L-Citrulline + L-Aspartate => N-(L-Arginino)succinate. ATP + L-Citrulline + L-Aspartate <=> AMP + Diphosphate + N-(L-Arginino)succinate (R01954, EC 6.3.4.5). Catalysed by argininosuccinate synthase: Adeg_1828.
Step 3: N-(L-Arginino)succinate => L-Arginine + Fumarate. N-(L-Arginino)succinate <=> Fumarate + L-Arginine (R01086, EC 4.3.2.1). Catalysed by argininosuccinate lyase: Adeg_1827.

[Reaction sequence 12]
Step 1: L-Serine => O-Acetyl-L-serine. L-Serine + Acetyl-CoA <=> O-Acetyl-L-serine + CoA (R00586, EC 2.3.1.30). Catalysed by serine O-acetyltransferase: Adeg_0402.
Step 2: O-Acetyl-L-serine + Hydrogen sulfide => L-Cysteine. O-Acetyl-L-serine + Hydrogen sulfide <=> L-Cysteine + Acetate (R00897, EC 2.5.1.47). Catalysed by cysteine synthase: Adeg_0162.

[Reaction sequence 13 (genes listed for only part of it)]
Step 1: L-Aspartate => 4-Phospho-L-aspartate. Reaction R00480 (Adeg_0884), as in step 1 of reaction sequence 2.
Step 2: 4-Phospho-L-aspartate => L-Aspartate 4-semialdehyde. Reaction R02291 (Adeg_0350), as in step 2 of reaction sequence 2.
Step 3: L-Aspartate 4-semialdehyde => (2S,4S)-4-Hydroxy-2,3,4,5-tetrahydrodipicolinate. Reaction R10147 (Adeg_0351), as in step 3 of reaction sequence 2.
Step 4: (2S,4S)-4-Hydroxy-2,3,4,5-tetrahydrodipicolinate => 2,3,4,5-Tetrahydrodipicolinate. Reaction R04198 (Adeg_0347), as in step 4 of reaction sequence 2. Alternatively: Reaction R04199 (Adeg_0347), as in step 4 of reaction sequence 2.
Step 5: 2,3,4,5-Tetrahydrodipicolinate => N-Succinyl-2-L-amino-6-oxoheptanedioate. Reaction R04365. No gene is listed for this step.
Step 6: N-Succinyl-2-L-amino-6-oxoheptanedioate => N-Succinyl-LL-2,6-diaminoheptanedioate. N-Succinyl-LL-2,6-diaminoheptanedioate + 2-Oxoglutarate <=> N-Succinyl-2-L-amino-6-oxoheptanedioate + L-Glutamate (R04475, EC 2.6.1.17). Catalysed by acetylornithine/N-succinyldiaminopimelate aminotransferase: Adeg_1830.
Step 7: N-Succinyl-LL-2,6-diaminoheptanedioate => LL-2,6-Diaminoheptanedioate. N-Succinyl-LL-2,6-diaminoheptanedioate + H2O <=> Succinate + LL-2,6-Diaminoheptanedioate (R02734, EC 3.5.1.18). Catalysed by succinyl-diaminopimelate desuccinylase: Adeg_0193.
Step 8: LL-2,6-Diaminoheptanedioate => meso-2,6-Diaminoheptanedioate. Reaction R02735 (Adeg_1382), as in step 6 of reaction sequence 2.
Step 9: meso-2,6-Diaminoheptanedioate => L-Lysine. Reaction R00451 (Adeg_1303), as in step 7 of reaction sequence 2.

[Reaction sequence 14]
Step 1: Chorismate <=> Prephenate (R01715, EC 5.4.99.5). Catalysed by chorismate mutase: Adeg_1290.
Step 2: Prephenate => Phenylpyruvate. Prephenate <=> Phenylpyruvate + H2O + CO2 (R01373, EC 4.2.1.51). Catalysed by prephenate dehydratase: Adeg_1153.
Step 3: Phenylpyruvate => L-Phenylalanine. L-Phenylalanine + 2-Oxoglutarate <=> Phenylpyruvate + L-Glutamate (R00694, EC 2.6.1.1, 2.6.1.9). Catalysed by aspartate aminotransferase: Adeg_1380; histidinol-phosphate aminotransferase: Adeg_1155.

[Reaction sequence 15]
Step 1: Chorismate => Prephenate. Reaction R01715 (Adeg_1290), as in step 1 of reaction sequence 14.
Step 2: Prephenate => 3-(4-Hydroxyphenyl)pyruvate. Prephenate + NAD+ <=> 3-(4-Hydroxyphenyl)pyruvate + CO2 + NADH + H+ (R01728, EC 1.3.1.12). Catalysed by prephenate dehydrogenase: Adeg_1150.
Step 3: 3-(4-Hydroxyphenyl)pyruvate => L-Tyrosine. L-Tyrosine + 2-Oxoglutarate <=> 3-(4-Hydroxyphenyl)pyruvate + L-Glutamate (R00734, EC 2.6.1.1, 2.6.1.9). Catalysed by aspartate aminotransferase: Adeg_1380; histidinol-phosphate aminotransferase: Adeg_1155.

[Reaction sequence 16 (genes listed for only part of it)]
Step 1: Pyruvate => (R)-2-Methylmalate. Reaction R07399. No gene is listed for this step.
Step 2: (R)-2-Methylmalate => 2-Methylmaleate. (R)-2-Methylmalate <=> 2-Methylmaleate + H2O (R03896, EC 4.2.1.35). Catalysed by 3-isopropylmalate/(R)-2-methylmalate dehydratase large subunit: Adeg_0227, Adeg_1100; 3-isopropylmalate/(R)-2-methylmalate dehydratase small subunit: Adeg_0228, Adeg_1101.
Step 3: 2-Methylmaleate => D-erythro-3-Methylmalate. 2-Methylmaleate + H2O <=> D-erythro-3-Methylmalate (R03898, EC 4.2.1.35). Catalysed by 3-isopropylmalate/(R)-2-methylmalate dehydratase large subunit: Adeg_0227, Adeg_1100; 3-isopropylmalate/(R)-2-methylmalate dehydratase small subunit: Adeg_0228, Adeg_1101.
Step 4: D-erythro-3-Methylmalate => 2-Oxobutanoate. 2-Oxobutanoate + CO2 + NADH + H+ <=> D-erythro-3-Methylmalate + NAD+ (R00994, EC 1.1.1.85). Catalysed by 3-isopropylmalate dehydrogenase: Adeg_1962.

[Reaction sequence 17 (genes listed for only part of it)]
Step 1: 3-Phospho-D-glycerate <=> 3-Phosphonooxypyruvate. 3-Phospho-D-glycerate + NAD+ <=> 3-Phosphonooxypyruvate + NADH + H+ (R01513, EC 1.1.1.95). Catalysed by D-3-phosphoglycerate dehydrogenase / 2-oxoglutarate reductase: Adeg_0010.
Step 2: 3-Phosphonooxypyruvate <=> O-Phospho-L-serine. Reaction R04173. No gene is listed for this step.
Step 3: O-Phospho-L-serine => L-Serine. O-Phospho-L-serine + H2O <=> L-Serine + Orthophosphate (R00582, EC 3.1.3.3). Catalysed by phosphoserine phosphatase: Adeg_1212; phosphoserine phosphatase: Adeg_1465.

[Reaction sequence 18 (genes listed for only part of it)]
Step 1: D-Ribulose 5-phosphate + Formaldehyde <=> D-arabino-Hex-3-ulose 6-phosphate. Reaction R05338. No gene is listed for this step.
Step 2: D-arabino-Hex-3-ulose 6-phosphate <=> D-Fructose 6-phosphate. Reaction R05339. No gene is listed for this step.
Step 3: D-Fructose 6-phosphate <=> D-Fructose 1,6-bisphosphate. ATP + D-Fructose 6-phosphate <=> ADP + D-Fructose 1,6-bisphosphate (R00756, EC 2.7.1.11). Catalysed by 6-phosphofructokinase 1: Adeg_0439; ATP-dependent phosphofructokinase / diphosphate-dependent phosphofructokinase: Adeg_1234.
Step 4: D-Fructose 1,6-bisphosphate <=> D-Glyceraldehyde 3-phosphate. D-Fructose 1,6-bisphosphate <=> Glycerone phosphate + D-Glyceraldehyde 3-phosphate (R01068, EC 4.1.2.13). Catalysed by fructose 1,6-bisphosphate aldolase/phosphatase: Adeg_0665, Adeg_1859; fructose-bisphosphate aldolase, class II: Adeg_0056.

[Further reactions]
L-Homocysteine => L-Methionine. 5-Methyltetrahydropteroyltri-L-glutamate + L-Homocysteine <=> Tetrahydropteroyltri-L-glutamate + L-Methionine (R04405, EC 2.1.1.14). Catalysed by 5-methyltetrahydropteroyltriglutamate--homocysteine methyltransferase: Adeg_1122.
N-Acetyl-L-citrulline => L-Citrulline. N-Acetyl-L-citrulline + H2O <=> Acetate + L-Citrulline (R09107, EC 3.5.1.16). Catalysed by acetylornithine deacetylase: Adeg_1671.
L-Methionine => S-Adenosyl-L-methionine. Orthophosphate + Diphosphate + S-Adenosyl-L-methionine <=> ATP + L-Methionine + H2O (R00177, EC 2.5.1.6). Catalysed by S-adenosylmethionine synthetase: Adeg_1071.
Isocitrate => 2-Oxoglutarate. Isocitrate + NAD+ <=> 2-Oxoglutarate + CO2 + NADH + H+ (R00709, EC 1.1.1.41). Catalysed by isocitrate dehydrogenase (NAD+): Adeg_1102.
L-Arogenate => L-Phenylalanine. L-Arogenate <=> L-Phenylalanine + H2O + CO2 (R00691, EC 4.2.1.51). Catalysed by prephenate dehydratase: Adeg_1153.
D-Ribose 5-phosphate => 5-Phospho-alpha-D-ribose 1-diphosphate. ATP + D-Ribose 5-phosphate <=> AMP + 5-Phospho-alpha-D-ribose 1-diphosphate (R01049, EC 2.7.6.1). Catalysed by ribose-phosphate pyrophosphokinase: Adeg_2078.
3-Methyl-2-oxobutanoic acid => alpha-Isopropylmalate. alpha-Isopropylmalate + CoA <=> Acetyl-CoA + 3-Methyl-2-oxobutanoic acid + H2O (R01213, EC 2.3.3.13). Catalysed by 2-isopropylmalate synthase: Adeg_0226, Adeg_0229.
alpha-Isopropylmalate => (2R,3S)-3-Isopropylmalate. (2R,3S)-3-Isopropylmalate <=> alpha-Isopropylmalate (R10170, EC 4.2.1.33). Catalysed by 3-isopropylmalate/(R)-2-methylmalate dehydratase large subunit: Adeg_0227, Adeg_1100; 3-isopropylmalate/(R)-2-methylmalate dehydratase small subunit: Adeg_0228, Adeg_1101.
(2R,3S)-3-Isopropylmalate => 4-Methyl-2-oxopentanoate. (2R,3S)-3-Isopropylmalate + NAD+ <=> 4-Methyl-2-oxopentanoate + CO2 + NADH + H+ (R10052, EC 1.1.1.85). Catalysed by 3-isopropylmalate dehydrogenase: Adeg_1962.
L-Aspartate <=> Oxaloacetate. L-Aspartate + 2-Oxoglutarate <=> Oxaloacetate + L-Glutamate (R00355, EC 2.6.1.1). Catalysed by aspartate aminotransferase: Adeg_1380.
L-Glutamate => L-Glutamine. ATP + L-Glutamate + Ammonia <=> ADP + Orthophosphate + L-Glutamine (R00253, EC 6.3.1.2). Catalysed by glutamine synthetase: Adeg_0386, Adeg_1891.
L-Glutamine => L-Glutamate. 2 L-Glutamate + NADP+ <=> L-Glutamine + 2-Oxoglutarate + NADPH + H+ (R00114, EC 1.4.1.13). Catalysed by glutamate synthase (NADPH) large chain: Adeg_0384.
Glycine <=> L-Serine. 5,10-Methylenetetrahydrofolate + Glycine + H2O <=> Tetrahydrofolate + L-Serine (R00945, EC 2.1.2.1). Catalysed by glycine hydroxymethyltransferase: Adeg_0071.
(S)-1-Pyrroline-5-carboxylate => L-Proline. L-Proline + NAD+ <=> (S)-1-Pyrroline-5-carboxylate + NADH + H+ (R01248, EC 1.5.1.2). Catalysed by pyrroline-5-carboxylate reductase: Adeg_1017.
O-Phospho-L-serine => L-Cysteine. O-Phospho-L-serine + Hydrogen sulfide <=> L-Cysteine + Orthophosphate (R07274, EC 2.5.1.47). Catalysed by cysteine synthase: Adeg_0162.
L-Histidinol => L-Histidine. L-Histidinol + 2 NAD+ + H2O <=> L-Histidine + 2 NADH + 2 H+ (R01158, EC 1.1.1.23). Catalysed by histidinol dehydrogenase: Adeg_0313.
L-Leucine <=> 4-Methyl-2-oxopentanoate. L-Leucine + 2-Oxoglutarate <=> 4-Methyl-2-oxopentanoate + L-Glutamate (R01090, EC 2.6.1.42). Catalysed by branched-chain amino acid aminotransferase: Adeg_0221.

The pathway described above: Biosynthesis of amino acids - Ammonifex degensii
KEGG pathway adg01230
Class: Pathway map

This map presents a modular architecture of the biosynthesis pathways of twenty amino acids, which may be viewed as consisting of the core part and its extensions. The core part is the KEGG module for conversion of three-carbon compounds from glyceraldehyde-3P to pyruvate, together with the pathways around serine and glycine. This KEGG module is the most conserved one in the KEGG MODULE database and is found in almost all the completely sequenced genomes. The extensions are the pathways containing the reaction modules RM001, RM033, RM032, and RM002 for biosynthesis of branched-chain amino acids (left) and basic amino acids (bottom), and the pathways for biosynthesis of histidine and aromatic amino acids (top right). It is interesting to note that the so-called essential amino acids that cannot be synthesized in human and other organisms generally appear in these extensions. Furthermore, the bottom extension of basic amino acids appears to be most divergent containing multiple pathways for lysine biosynthesis and multiple gene sets for arginine biosynthesis.

[Modules complete in this genome]
Lysine biosynthesis, DAP aminotransferase pathway, aspartate => lysine (M00527)
Valine/isoleucine biosynthesis, pyruvate => valine / 2-oxobutanoate => isoleucine (M00019)
Cysteine biosynthesis, serine => cysteine (M00021)
Shikimate pathway, phosphoenolpyruvate + erythrose-4P => chorismate (M00022)
Tryptophan biosynthesis, chorismate => tryptophan (M00023)
Histidine biosynthesis, PRPP => histidine (M00026)
Ornithine biosynthesis, glutamate => ornithine (M00028)
Glycolysis, core module involving three-carbon compounds (M00002)
PRPP biosynthesis, ribose-5P => PRPP (M00005)
Pentose phosphate pathway, non-oxidative phase, fructose-6P => ribose-5P (M00007)
Proline biosynthesis, glutamate => proline (M00015)
Threonine biosynthesis, aspartate => homoserine => threonine (M00018)
Leucine biosynthesis, 2-oxoisovalerate => 2-oxoisocaproate (M00432)
Arginine biosynthesis, ornithine => arginine (M00844)
